One subsystem of SRR9222396.asm1 (Gibbons-Lab/2021_microbiome_course_data), a genome-scale metabolic model of an organism or community that the file does not name: 28 reactions and 33 genes.
The model file names no subsystems; reactions are grouped by the subsystem or pathway that their identifiers have in BiGG, VMH, KEGG or MetaCyc, so a group may be only a fragment of its pathway.

- L-Aspartate + GTP + IMP -> N6-(1,2-Dicarboxyethyl)-AMP + GDP + 2 H+ + Phosphate in the cytosol. Adenylosuccinate synthase (EC 6.3.4.4), encoded by k141_81_61.
- N6-(1,2-Dicarboxyethyl)-AMP <-> AMP + Fumarate in the cytosol. Adenylsuccinate lyase (EC 4.3.2.2), encoded by k141_71_26.
- (S)-2-[5-Amino-1-(5-phospho-D-ribosyl)imidazole-4-carboxamido]succinate <-> 5-Amino-1-(5-Phospho-D-ribosyl)imidazole-4-carboxamide + Fumarate in the cytosol. Adenylosuccinate lyase (EC 4.3.2.2), encoded by k141_71_26.
- 10-Formyltetrahydrofolate + 5-Amino-1-(5-Phospho-D-ribosyl)imidazole-4-carboxamide <-> 5-Formamido-1-(5-phospho-D-ribosyl)imidazole-4-carboxamide + 5,6,7,8-Tetrahydrofolate in the cytosol. Phosphoribosylaminoimidazolecarboxamide formyltransferase (EC 2.1.2.3), encoded by k141_71_23.
- H2O + IMP <-> 5-Formamido-1-(5-phospho-D-ribosyl)imidazole-4-carboxamide in the cytosol. IMP cyclohydrolase (EC 2.1.2.3, 3.5.4.10), encoded by k141_71_23.
- 10-Formyltetrahydrofolate + N1-(5-Phospho-D-ribosyl)glycinamide <-> N2-Formyl-N1-(5-phospho-D-ribosyl)glycinamide + H+ + 5,6,7,8-Tetrahydrofolate in the cytosol. Phosphoribosylglycinamide formyltransferase (EC 2.1.2.2), encoded by k141_71_22 or k141_71_24.
- ATP + N2-Formyl-N1-(5-phospho-D-ribosyl)glycinamide + L-Glutamine + H2O -> ADP + 2-(Formamido)-N1-(5-phospho-D-ribosyl)acetamidine + L-Glutamate + 2 H+ + Phosphate in the cytosol. Phosphoribosylformylglycinamidine synthase (EC 6.3.5.3), encoded by k141_162_46 or k141_71_25.
- ATP + 2-(Formamido)-N1-(5-phospho-D-ribosyl)acetamidine -> ADP + 5-amino-1-(5-phospho-D-ribosyl)imidazole + H+ + Phosphate in the cytosol. Phosphoribosylaminoimidazole synthase (EC 6.3.3.1), encoded by k141_71_21 or k141_71_24.
- 5-amino-1-(5-phospho-D-ribosyl)imidazole + ATP + Bicarbonate -> 5-phosphoribosyl-5-carboxyaminoimidazole + ADP + H+ + Phosphate in the cytosol. Phosphoribosylaminoimidazole carboxylase (EC 6.3.4.18), encoded by k141_71_19.
- 5-amino-1-(5-phospho-D-ribosyl)imidazole-4-carboxylate <-> 5-phosphoribosyl-5-carboxyaminoimidazole in the cytosol. Phosphoribosylaminoimidazole carboxylase (mutase rxn) (EC 5.4.99.18), encoded by k141_71_18 or k141_71_19.
- L-Aspartate + Carbamoyl phosphate -> N-Carbamoyl-L-aspartate + H+ + Phosphate in the cytosol. Aspartate carbamoyltransferase (EC 2.1.3.2), encoded by k141_173_8 or k141_81_69 or k141_81_70.
- (S)-Dihydroorotate + H2O <-> N-Carbamoyl-L-aspartate + H+ in the cytosol. Dihydroorotase (EC 3.5.2.3), encoded by k141_173_8 or k141_81_70 or k141_81_75.
- ATP + L-Glutamine + H2O + UTP -> ADP + CTP + L-Glutamate + 2 H+ + Phosphate in the cytosol. CTP synthase (glutamine) (EC 6.3.4.2), encoded by k141_81_54.
- (S)-Dihydroorotate + Ubiquinone-8 -> Orotate + Ubiquinol-8 in the cytosol. Dihydoorotic acid dehydrogenase (quinone8), encoded by k141_81_73 or (k141_81_72 and k141_81_73).
- Orotidine 5'-phosphate + Diphosphate <-> Orotate + 5-Phospho-alpha-D-ribose 1-diphosphate in the cytosol. Orotate phosphoribosyltransferase (EC 2.4.2.10), encoded by k141_218_21 or k141_71_20 or k141_81_71.
- L-Glutamine + H2O + 5-Phospho-alpha-D-ribose 1-diphosphate -> L-Glutamate + Diphosphate + 5-Phospho-beta-D-ribosylamine in the cytosol. Glutamine phosphoribosyldiphosphate amidotransferase (EC 2.4.2.14), encoded by k141_71_20.
- ATP + Glycine + 5-Phospho-beta-D-ribosylamine <-> ADP + N1-(5-Phospho-D-ribosyl)glycinamide + H+ + Phosphate in the cytosol. Phosphoribosylglycinamide synthase (EC 6.3.4.13), encoded by k141_71_24.
- ATP + Formate + N1-(5-Phospho-D-ribosyl)glycinamide -> ADP + N2-Formyl-N1-(5-phospho-D-ribosyl)glycinamide + H+ + Phosphate in the cytosol. GAR transformylase-T (EC 2.1.2.-), encoded by k141_71_22.
- (S)-Dihydroorotate + Menaquinone 8 -> Menaquinol 8 + Orotate in the cytosol. Dihydroorotic acid (menaquinone-8), encoded by (k141_170_52 and k141_81_72) or (k141_81_72 and k141_81_73).
- (S)-Dihydroorotate + O2 -> Hydrogen peroxide + Orotate in the cytosol. Dihydoorotic acid dehydrogenase  irreversible (EC 1.3.99.11), encoded by k141_81_72.
- H2O + IMP + NAD+ -> H+ + NADH + Xanthosine 5'-phosphate in the cytosol. IMP dehydrogenase (EC 1.1.1.205), encoded by k141_212_7.
- ATP + Ammonium + Xanthosine 5'-phosphate -> AMP + GMP + 2 H+ + Diphosphate in the cytosol. GMP synthase (EC 6.3.5.2), encoded by k141_72_22 or k141_72_23 or k141_81_18.
- DATP + GMP <-> DADP + GDP in the cytosol. Guanylate kinase  GMPdATP (EC 2.7.4.8), encoded by k141_189_33.
- ATP + L-Glutamine + H2O + Xanthosine 5'-phosphate -> AMP + L-Glutamate + GMP + 2 H+ + Diphosphate in the cytosol. GMP synthase (EC 6.3.5.2), encoded by k141_162_46 or k141_72_22 or k141_72_23 or k141_81_18.
- H+ + Orotidine 5'-phosphate -> CO2 + UMP in the cytosol. Orotidine-5'-phosphate decarboxylase (EC 4.1.1.23), encoded by k141_81_74.
- 5-amino-1-(5-phospho-D-ribosyl)imidazole-4-carboxylate + L-Aspartate + ATP -> (S)-2-[5-Amino-1-(5-phospho-D-ribosyl)imidazole-4-carboxamido]succinate + ADP + H+ + Phosphate in the cytosol. Phosphoribosylaminoimidazolesuccinocarboxamide synthase (EC 6.3.2.6), encoded by k141_71_19.
- Alpha-D-Ribose 5-phosphate + Uracil <-> H2O + Pseudouridine 5 phosphate in the cytosol. YUMP synthetase, encoded by k141_176_18 or k141_204_118 or k141_205_5 or (k141_192_23 and k141_246_220 and k141_43_12).
- H2O + NAD+ + Uracil <-> Barbiturate + H+ + NADH in the cytosol. MNXR70450, no gene assigned.

Subsystem: Purine and Pyrimidine Biosynthesis